One subsystem of 1622075.0 (lanl/friendlyNets), a genome-scale metabolic model of Olsenella massiliensis: 5 reactions and 6 genes.
The model file names no subsystems; reactions are grouped by the subsystem or pathway that their identifiers have in BiGG, VMH, KEGG or MetaCyc, so a group may be only a fragment of its pathway.

1. UDP-N-acetylmuramoyl-L-alanyl-D-glutamate:(L)-meso-2,6-diaminoheptanedioate gamma-ligase (ADP-forming), EC 6.3.2.13
   meso-2,6-Diaminopimelate + UDP-N-acetylmuramoyl-L-alanyl-D-glutamate + ATP -> UDP-N-acetylmuramoyl-L-alanyl-D-gamma-glutamyl-meso-2-6-diaminopimelate + ADP + Phosphate + H+  (cytosol)
   Genes: WP_058270756.1

2. UDP-N-acetylmuramoyl-L-alanyl-D-glutamyl-meso-2,6-diaminoheptanedioate:D-alanyl-D-alanine ligase(ADP-forming), EC 6.3.2.10, 6.3.2.15
   ATP + Ala-Ala + UDP-N-acetylmuramoyl-L-alanyl-D-gamma-glutamyl-meso-2-6-diaminopimelate -> ADP + Phosphate + H+ + UDP-N-acetylmuramoyl-L-alanyl-D-glutamyl-6-carboxy-L-lysyl-D-alanyl- D-alanine  (cytosol)
   Genes: WP_058270512.1 or WP_058269805.1

3. N-Succinyl-LL-2,6-diaminoheptanedioate amidohydrolase, EC 3.5.1.18
   N-Succinyl-L-2,6-diaminopimelate + H2O <-> LL-2,6-Diaminopimelate + Succinate  (cytosol)
   Genes: WP_058270235.1 or WP_058270230.1

4. L-aspartate-4-semialdehyde hydro-lyase [adding pyruvate and cyclizing; (2S,4S)-4-hydroxy-2,3,4,5-tetrahydrodipicolinate-forming], EC 4.3.3.7
   Pyruvate + L-Aspartate4-semialdehyde <-> (2S,4S)-4-Hydroxy-2,3,4,5-tetrahydrodipicolinate + H2O + H+  (cytosol)
   Genes: WP_058269948.1

5. rxn03012, EC 3.5.99.-
   L-2-Amino-6-oxopimelate -> tetrahydrodipicolinate + H2O + H+  (cytosol)

Subsystem: Lysine biosynthesis